CoA synthesis in Acinetobacter baumannii AB 908 12
Subsystem of AGORA2 Acinetobacter baumannii AB 908 12, a genome-scale metabolic model of Acinetobacter baumannii AB 908 12, version 2.01. It holds 11 reactions and 8 genes.

1. acyl-carrier protein synthase, EC 2.7.8.7
   apoprotein + CoA => acyl carrier protein + H+ + adenosine 3,5-bismonophosphate(4-)  (cytosol)

2. 3-methyl-2-oxobutanoate hydroxymethyltransferase, EC 2.1.2.11
   3-methyl-2-oxobutanoate + H2O + 5,10-Methylenetetrahydrofolate => 2-Dehydropantoate + 5,6,7,8-Tetrahydrofolate  (cytosol)
   Genes: 1221266.3.1712.peg

3. 2 dehydropantoate 2 reductase, EC 1.1.1.169
   2-Dehydropantoate + H+ + NADPH <=> NADP+ + (R)-Pantoate  (cytosol)
   Genes: B762_RS0108635

4. pantothenate synthase, EC 6.3.2.1
   beta-alanine + ATP + (R)-Pantoate => AMP + H+ + (R)-Pantothenate + Diphosphate  (cytosol)
   Genes: 1221266.3.1713.peg

5. Pantothenate Kinase, EC 2.7.1.33
   ATP + (R)-Pantothenate => D-4-Phosphopantothenate + ADP + H+  (cytosol)
   Genes: 1221266.3.3412_9.peg

6. Phosphopantothenate-Cysteine Ligase, EC 6.3.2.-, 6.3.2.5
   D-4-Phosphopantothenate + ATP + L-cysteine => N-((R)-4-Phosphopantothenoyl)-L-cysteine + AMP + H+ + Diphosphate  (cytosol)
   Genes: B762_RS0103060

7. Phosphopantothenoylcysteine Decarboxylase, EC 4.1.1.36
   N-((R)-4-Phosphopantothenoyl)-L-cysteine + H+ => CO2 + Pantetheine 4-phosphate  (cytosol)
   Genes: 1221266.3.588.peg

8. Phosphopantetheine Adenylyltransferase (Ec 2.7.7.3)
   ATP + H+ + Pantetheine 4-phosphate => Dephospho-CoA + Diphosphate  (cytosol)
   Genes: 1221266.3.3366_15.peg

9. Dephospho Coenzyme A Kinase, EC 2.7.1.24
   ATP + Dephospho-CoA => ADP + CoA + H+  (cytosol)
   Genes: 1221266.3.2881_12.peg

10. ATP:Pantothenate 4-Phosphotransferase, EC 2.7.1.33
   ATP + pantetheine <=> ADP + H+ + Pantetheine 4-phosphate  (cytosol)
   Genes: 1221266.3.3412_9.peg

11. (R)-4-Phosphopantothenate:L-Cysteine Ligase Ec:6.3.2.5
   D-4-Phosphopantothenate + CTP + L-cysteine => N-((R)-4-Phosphopantothenoyl)-L-cysteine + CMP + H+ + Diphosphate  (cytosol)
   Genes: 1221266.3.588.peg